One subsystem of Clostridium difficile R20291 (cgj-tang/MAMBO_MCMC_run), a genome-scale metabolic model of Clostridioides difficile R20291: 26 reactions and 40 genes.
The model file names no subsystems; reactions are grouped by the subsystem or pathway that their identifiers have in BiGG, VMH, KEGG or MetaCyc, so a group may be only a fragment of its pathway.

reaction | equation | compartment | EC | gene rule | PMID
Aminobutyraldehyde dehydrogenase | 4-Aminobutanal + H2O + NAD+ → 4-Aminobutanoate + 2 H+ + NADH | cytosol | 1.2.1.19 | 645463.20.peg.2287 | -
4-aminobutyrate transaminase | 4-Aminobutanoate + 2-Oxoglutarate → L-glutamate(1-) + Succinic semialdehyde | cytosol | 2.6.1.19 | - | -
N-acetylglutamate synthase | Acetyl-CoA + L-glutamate(1-) → N-acetyl-L-glutamate(2-) + CoA + H+ | cytosol | 2.3.1.1 | 645463.20.peg.2106 | -
acetylglutamate kinase | N-acetyl-L-glutamate(2-) + ATP → N-acetyl-L-gamma-glutamyl phosphate(3-) + ADP | cytosol | 2.7.2.8 | 645463.20.peg.2105 | -
N-acetyl-g-glutamyl-phosphate reductase | 2-acetamido-5-oxopentanoate + NADP+ + phosphate ⇌ N-acetyl-L-gamma-glutamyl phosphate(3-) + H+ + NADPH | cytosol | 1.2.1.38 | 645463.20.peg.2107 | -
acetylornithine transaminase | N(2)-acetyl-L-ornithine + 2-Oxoglutarate ⇌ 2-acetamido-5-oxopentanoate + L-glutamate(1-) | cytosol | 2.6.1.11 | 645463.20.peg.2104 | -
Adenosylmethionine decarboxylase | S-Adenosyl-L-methionine + H+ ⇌ S-Adenosylmethioninamine + CO2 | cytosol | 4.1.1.50 | 645463.20.peg.886 | -
spermidine synthase | S-Adenosylmethioninamine + Putrescine → 5-Methylthioadenosine + H+ + Spermidine | cytosol | 2.5.1.16 | 645463.20.peg.887 | -
methylthioadenosine nucleosidase | 5-Methylthioadenosine + H2O → 5-Methylthio-D-ribose + Adenine | cytosol | 3.2.2.16 | (645463.20.peg.2689 or 645463.20.peg.2653) and (645463.20.peg.2689 or 645463.20.peg.2653) | -
argininosuccinate lyase | N(omega)-(L-Arginino)succinate ⇌ L-argininium(1+) + Fumarate | cytosol | 4.3.2.1 | 645463.20.peg.1259 or 645463.20.peg.2584 | -
arginine decarboxylase | L-argininium(1+) + H+ → agmatinium(2+) + CO2 | cytosol | 4.1.1.19 | 645463.20.peg.3643 or 645463.20.peg.885 | -
agmatinase | agmatinium(2+) + H2O → Putrescine + Urea | cytosol | 3.5.3.11 | 645463.20.peg.888 | -
carbamoyl-phosphate synthase (glutamine-hydrolysing) | 2 ATP + L-glutamine + H2O + Bicarbonate → 2 ADP + Carbamoyl phosphate + L-glutamate(1-) + 2 H+ + phosphate | cytosol | 6.3.5.5 | (645463.20.peg.3684 and 645463.20.peg.3685) or (645463.20.peg.3686 and 645463.20.peg.3687) | -
N-acetylornithine carbamoyltransferase | N(2)-acetyl-L-ornithine + Carbamoyl phosphate → N-Acetyl-L-citrulline + phosphate | cytosol | 2.1.3.9 | 645463.20.peg.2103 | -
ornithine carbamoyltransferase | Carbamoyl phosphate + Ornithine ⇌ L-citrulline + H+ + phosphate | cytosol | 2.1.3.3 | 645463.20.peg.2103 | -
L-erythro-4-Hydroxyglutamate:2-oxoglutarate aminotransferase | 2-Oxoglutarate + erythro-4-hydroxy-L-glutamate(1-) → 4-hydroxy-2-oxoglutarate(2-) + L-glutamate(1-) | cytosol | 2.6.1.1 | 645463.20.peg.1002 or 645463.20.peg.2919 or 645463.20.peg.3441 or 645463.20.peg.1338 or 645463.20.peg.2567 or 645463.20.peg.2328 or 645463.20.peg.2360 or 645463.20.peg.2452 or 645463.20.peg.122 or 645463.20.peg.3511 or 645463.20.peg.1264 | -
L-glutamate 5-semialdehyde dehydratase (spontaneous) | L-Glutamate 5-semialdehyde → 1-Pyrroline-5-carboxylate + H2O + H+ | cytosol | 2.4.1.38 | - | -
1-pyrroline-5-carboxylate dehydrogenase | 1-Pyrroline-5-carboxylate + 2 H2O + NAD+ → L-glutamate(1-) + H+ + NADH | cytosol | 1.5.1.12 | - | -
L-ProlineNADP+ 5-oxidoreductase | NADP+ + L-proline ⇌ 1-Pyrroline-5-carboxylate + 2 H+ + NADPH | cytosol | 1.5.1.2 | 645463.20.peg.3383 or 645463.20.peg.1433 | -
ornithine cyclodeaminase | Ornithine → Ammonium + L-proline | cytosol | 4.3.1.12 | 645463.20.peg.507 or 645463.20.peg.265 | -
L-ProlineNAD+ 5-oxidoreductase | NAD+ + L-proline → 1-Pyrroline-5-carboxylate + 2 H+ + NADH | cytosol | 1.5.1.2 | 645463.20.peg.3383 or 645463.20.peg.1433 | -
Proline dehydrogenase | FAD + L-proline → 1-Pyrroline-5-carboxylate + FADH2 + H+ | cytosol | 1.5.99.8 | - | -
proline racemase | L-proline ⇌ D-proline | cytosol | 5.1.1.4 | 645463.20.peg.3335 | -
5-Aminopentanoate:lipoate oxidoreductase (cyclizing) | 5-Aminopentanoate + Lipoate ⇌ dihydrolipoate + H+ + D-proline | cytosol | 1.4.1.12, 1.21.4.1 | 645463.20.peg.3338 or 645463.20.peg.3343 or 645463.20.peg.3337 or 645463.20.peg.3341 or 645463.20.peg.3339 or 645463.20.peg.3338 or 645463.20.peg.3343 or 645463.20.peg.3337 | -
D-proline reductase | H+ + NADH + D-proline → 5-Aminopentanoate + NAD+ | cytosol | 1.21.4.1 | - | -
Proline dehydrogenase (trans-4-Hydroxy-L-proline) | trans-4-hydroxy-L-proline + FAD ⇌ L-1-Pyrroline-3-hydroxy-5-carboxylate + FADH2 + H+ | cytosol | 1.5.99.8 | - | -

Subsystem: Arginine and proline metabolism